Cardiolipin Biosynthesis CL(10:0/17:0/i-21:0/22:0) (SMP0600435)

Organism: Rattus norvegicus
Category: Metabolite Pathway / Metabolic
Propagated by homology from SMP0178574

Description
Cardiolipin (CL) is an important component of the inner mitochondrial membrane where it constitutes about 20% of the total lipid composition. It is essential for the optimal function of numerous enzymes that are involved in mitochondrial energy metabolism (Wikipedia). Cardiolipin biosynthesis occurs mainly in the mitochondria, but there also exists an alternative synthesis route for CDP-diacylglycerol that takes place in the endoplasmic reticulum. This second route may supplement this pathway. All membrane-localized enzymes are coloured dark green in the image. First, dihydroxyacetone phosphate (or glycerone phosphate) from glycolysis is used by the cytosolic enzyme glycerol-3-phosphate dehydrogenase [NAD(+)] to synthesize sn-glycerol 3-phosphate. Second, the mitochondrial outer membrane enzyme glycerol-3-phosphate acyltransferase esterifies an acyl-group to the sn-1 position of sn-glycerol 3-phosphate to form 1-acyl-sn-glycerol 3-phosphate (lysophosphatidic acid or LPA). Third, the enzyme 1-acyl-sn-glycerol-3-phosphate acyltransferase converts LPA into phosphatidic acid (PA or 1,2-diacyl-sn-glycerol 3-phosphate) by esterifying an acyl-group to the sn-2 position of the glycerol backbone. PA is then transferred to the inner mitochondrial membrane to continue cardiolipin synthesis. Fourth, magnesium-dependent phosphatidate cytidylyltransferase catalyzes the conversion of PA into CDP-diacylglycerol. Fifth, CDP-diacylglycerol--glycerol-3-phosphate 3-phosphatidyltransferase synthesizes phosphatidylglycerophosphate (PGP). Sixth, phosphatidylglycerophosphatase and protein-tyrosine phosphatase dephosphorylates PGP to form phosphatidylglycerol (PG). Last, cardiolipin synthase catalyzes the synthesis of cardiolipin by transferring a phosphatidyl group from a second CDP-diacylglycerol to PG. It requires a divalent metal cation cofactor.

References
PMID 15057822, PMID 22673903, PMID 15489334, PMID 15632090